One subsystem of EMBL GEMs Vibrio genomosp F10 str ZF 129, a genome-scale metabolic model of Vibrio genomosp F10 str ZF 129: 3 reactions and 3 genes.
The model file names no subsystems; reactions are grouped by the subsystem or pathway that their identifiers have in BiGG, VMH, KEGG or MetaCyc, so a group may be only a fragment of its pathway.

1. Adenylate kinase
   CMP + CTP <=> 2 CDP  (cytosol)
   Genes: WP_017033189.1

2. Adenylate kinase
   CTP + DCMP <=> CDP + DCDP  (cytosol)
   Genes: WP_017033189.1

3. Sulfate adenylyltransferase, EC 2.7.7.4
   ATP + H+ + Sulfate => Adenosine 5'-phosphosulfate + Diphosphate  (cytosol)
   Genes: WP_009847930.1 and WP_017040696.1

Subsystem: Nucleotides